Cardiolipin Biosynthesis CL(15:0/i-20:0/i-20:0/a-25:0) (SMP0205575)

Organism: Homo sapiens
Category: Metabolite Pathway / Metabolic

Summary:
Cardiolipin (CL) is an important component of the inner mitochondrial membrane where it constitutes about 20% of the total lipid composition. It is essential for the optimal function of numerous enzymes that are involved in mitochondrial energy metabolism (Wikipedia). Cardiolipin biosynthesis occurs mainly in the mitochondria, but there also exists an alternative synthesis route for CDP-diacylglycerol that takes place in the endoplasmic reticulum. This second route may supplement this pathway. All membrane-localized enzymes are coloured dark green in the image. First, dihydroxyacetone phosphate (or glycerone phosphate) from glycolysis is used by the cytosolic enzyme glycerol-3-phosphate dehydrogenase [NAD(+)] to synthesize sn-glycerol 3-phosphate. Second, the mitochondrial outer membrane enzyme glycerol-3-phosphate acyltransferase esterifies an acyl-group to the sn-1 position of sn-glycerol 3-phosphate to form 1-acyl-sn-glycerol 3-phosphate (lysophosphatidic acid or LPA). Third, the enzyme 1-acyl-sn-glycerol-3-phosphate acyltransferase converts LPA into phosphatidic acid (PA or 1,2-diacyl-sn-glycerol 3-phosphate) by esterifying an acyl-group to the sn-2 position of the glycerol backbone. PA is then transferred to the inner mitochondrial membrane to continue cardiolipin synthesis. Fourth, magnesium-dependent phosphatidate cytidylyltransferase catalyzes the conversion of PA into CDP-diacylglycerol. Fifth, CDP-diacylglycerol--glycerol-3-phosphate 3-phosphatidyltransferase synthesizes phosphatidylglycerophosphate (PGP). Sixth, phosphatidylglycerophosphatase and protein-tyrosine phosphatase dephosphorylates PGP to form phosphatidylglycerol (PG). Last, cardiolipin synthase catalyzes the synthesis of cardiolipin by transferring a phosphatidyl group from a second CDP-diacylglycerol to PG. It requires a divalent metal cation cofactor.

Proteins:
Glycerol-3-phosphate dehydrogenase [NAD(+)], cytoplasmic (GPD1, P21695); 1-Acyl-sn-glycerol-3-phosphate acyltransferase epsilon (AGPAT5, Q9NUQ2); Phosphatidate cytidylyltransferase 2 (CDS2, O95674); CDP-diacylglycerol--glycerol-3-phosphate 3-phosphatidyltransferase, mitochondrial (PGS1, Q32NB8); Phosphatidylglycerophosphatase and protein-tyrosine phosphatase 1 (PTPMT1, Q8WUK0); Cardiolipin synthase (CRLS1, Q9UJA2); Glycerol-3-phosphate acyltransferase

Genes in the diagram:
GPAM

Metabolites:
CDP-DG(i-20:0/a-25:0); Coenzyme A; Cytidine monophosphate; Cytidine triphosphate; Dihydroxyacetone phosphate; Glycerol 3-phosphate; Hydrogen Ion; Isoeicosanoyl-CoA; LysoPA(15:0/0:0); NAD; NADH; Pentadecanoyl-CoA; PG(16:0/16:0); Phosphate; Pyrophosphate; Water

Reactions among these elements:
1. Dihydroxyacetone phosphate + NADH => Glycerol 3-phosphate + NAD; catalysed by Glycerol-3-phosphate dehydrogenase [NAD(+)], cytoplasmic (GPD1)
2. Pentadecanoyl-CoA + Glycerol 3-phosphate => Coenzyme A + LysoPA(15:0/0:0); catalysed by Glycerol-3-phosphate acyltransferase (GPAM), glycerol-3-phosphate acyltransferase

References:
PMID 16678169, PMID 21173190, PMID 22409430, PMID 18238778, PMID 16460752, PMID 24549054, PMID 7772607, PMID 14702039, PMID 17974005